One subsystem of Geobacter metallireducens GS-15 SEED model (ModelSEED/ProjectNotebooks), a genome-scale metabolic model of Geobacter metallireducens: 5 reactions and 4 genes.

1. Acetyl-CoA:orthophosphate acetyltransferase, EC 2.3.1.8
   Phosphate + Acetyl-CoA + H+ ⇌ CoA + Acetylphosphate  (cytosol)
   Genes: peg.1125

2. ATP:(d)GMP phosphotransferase, EC 2.7.4.8
   ATP + dGMP ⇌ ADP + dGDP  (cytosol)
   Genes: peg.2571

3. ATP:(d)GMP phosphotransferase, EC 2.7.4.8
   ATP + GMP ⇌ ADP + GDP  (cytosol)
   Genes: peg.2571

4. D-Glyceraldehyde-3-phosphate ketol-isomerase, EC 5.3.1.1
   Glyceraldehyde3-phosphate ⇌ Glycerone-phosphate  (cytosol)
   Genes: peg.840

5. ATP:carbamate phosphotransferase, EC 2.7.2.2
   ATP + CO2 + NH3 ⇌ ADP + H+ + Carbamoylphosphate  (cytosol)
   Genes: peg.2764

Genes: peg.1125, peg.2571, peg.840, peg.2764

Subsystem: MLST